tetrahydromethanopterin biosynthesis in an organism or community that the file does not name
Subsystem of filtered-Reactions.tbl (DriesClose/Validation-PaRMMoSaHN), a genome-scale metabolic model of an organism or community that the file does not name. It holds 3 reactions and 2 genes.

reaction | equation | compartment | EC | gene rule | PMID
ATP:2-amino-4-hydroxy-6-hydroxymethyl-7,8-dihydropteridine 6'-pyrophosphotransferase | ATP + 6-hydroxymethyl dihydropterin -> H+ + AMP + 2-Amino-4-hydroxy-6-hydroxymethyl-7-8-dihydropteridinediphosphate | cytosol | 2.7.6.3 | MAHDIM_06575 | -
2-amino-4-hydroxy-6-hydroxymethyldihydropteridine diphosphokinase | ATP + 2-amino-6-[1-hydroxyethyl]-7-methyl-7,8-dihydropterin -> 2 H+ + AMP + [1-(2-amino-7-methyl-4-oxo-7,8-dihydro-3H-pteridin-6-yl)]ethyl diphosphate | cytosol | 2.7.6.3 | MAHDIM_06575 | -
7,8-dihydropterin-6-yl-methyl-4-(?-D-ribofuranosyl)aminobenzene 5'-phosphate synthase | [1-(2-amino-7-methyl-4-oxo-7,8-dihydro-3H-pteridin-6-yl)]ethyl diphosphate + (1S)-1-(4-aminophenyl)-1,4-anhydro-5-O-phosphonato-D-ribitol -> PPi + [1-(2-amino-7-methyl-4-oxo-7,8-dihydro-3H-pteridin-6-yl)]ethyl-4-(beta-D-ribofuranosyl)aminobenzene 5'-phosphate | cytosol | 2.5.1.105 | MAHDIM_02605 | -